EMBL GEMs Lysinibacillus sphaericus LMG 22257: Nucleotide Metabolism
Organism: Lysinibacillus sphaericus LMG 22257
4 reactions and 4 genes.
The model file names no subsystems; reactions are grouped by the subsystem or pathway that their identifiers have in BiGG, VMH, KEGG or MetaCyc, so a group may be only a fragment of its pathway.

reaction | equation | compartment | EC | gene rule | PMID
Adenylate kinase (Inorganic triphosphate) | AMP + Inorganic triphosphate <-> ADP + Diphosphate | cytosol | 2.7.4.3 | WP_075526646.1 | -
CMP deaminase | CMP + H+ + H2O -> Ammonium + UMP | cytosol | 3.5.4.12 | WP_075528068.1 | -
CTP synthase  NH3 | ATP + Ammonium + UTP -> ADP + CTP + 2 H+ + Phosphate | cytosol | 6.3.4.2 | WP_075529017.1 | -
5-Methylcytosine aminohydrolase | H+ + H2O + 5-Methylcytosine <-> Ammonium + Thymine | cytosol | 3.5.4.1 | WP_075526443.1 | -

Genes: WP_075526646.1, WP_075528068.1, WP_075529017.1, WP_075526443.1